A KEGG organism pathway
Organism: Enterovibrio litoreus (Prokaryotes > Bacteria > other Gammaproteobacteria > Enterovibrio)
The steps and any description are KEGG's general ones. This genome's genes are matched to them by orthology.
Only part of this genome's gene assignments is listed here. (part 5 of 5)

## Further reactions
* Menaquinone <=> Menaquinol. Menaquinone + H+ + NADH <=> Menaquinol + NAD+ (R02964, EC 1.6.5.2). Catalysed by NAD(P)H dehydrogenase (quinone): wrbA (AB8599_11960).
* 3,4-Dihydroxybenzoate <=> 4-Carboxy-2-hydroxymuconate semialdehyde. 3,4-Dihydroxybenzoate + Oxygen <=> 4-Carboxy-2-hydroxymuconate semialdehyde (R01632, EC 1.13.11.8). Catalysed by protocatechuate 4,5-dioxygenase, alpha chain: ligA (AB8599_06185).
* 2-Polyprenyl-6-methoxyphenol <=> 2-Polyprenyl-6-methoxy-1,4-benzoquinone. 2-Polyprenyl-6-methoxyphenol + Oxygen <=> 2-Polyprenyl-6-methoxy-1,4-benzoquinone + H2O (R08773, EC 1.14.13.-). Catalysed by 2-octaprenyl-6-methoxyphenol hydroxylase: ubiH.
* Carboxynorspermidine <=> Norspermidine. Carboxynorspermidine <=> Norspermidine + CO2 (R09082, EC 4.1.1.96). Catalysed by carboxynorspermidine decarboxylase: nspC (AB8599_05455).
* meso-2,6-Diaminoheptanedioate <=> UDP-N-acetylmuramoyl-L-alanyl-gamma-D-glutamyl-meso-2,6-diaminopimelate. ATP + UDP-N-acetylmuramoyl-L-alanyl-D-glutamate + meso-2,6-Diaminoheptanedioate <=> ADP + Orthophosphate + UDP-N-acetylmuramoyl-L-alanyl-gamma-D-glutamyl-meso-2,6-diaminopimelate (R02788, EC 6.3.2.13). Catalysed by UDP-N-acetylmuramoyl-L-alanyl-D-glutamate--2,6-diaminopimelate ligase: murE (AB8599_13750).
* UDP-N-acetylmuramoyl-L-alanyl-gamma-D-glutamyl-meso-2,6-diaminopimelate <=> UDP-N-acetylmuramoyl-L-alanyl-D-glutamyl-6-carboxy-L-lysyl-D-alanyl-D-alanine. ATP + UDP-N-acetylmuramoyl-L-alanyl-gamma-D-glutamyl-meso-2,6-diaminopimelate + D-Alanyl-D-alanine <=> ADP + Orthophosphate + UDP-N-acetylmuramoyl-L-alanyl-D-glutamyl-6-carboxy-L-lysyl-D-alanyl-D-alanine (R04617, EC 6.3.2.10). Catalysed by UDP-N-acetylmuramoyl-tripeptide--D-alanyl-D-alanine ligase: murF (AB8599_13745).
* Undecaprenyl-diphospho-N-acetylmuramoyl-L-alanyl-D-glutamyl-meso-2,6-diaminopimeloyl-D-alanyl-D-alanine <=> Undecaprenyl-diphospho-N-acetylmuramoyl-(N-acetylglucosamine)-L-alanyl-D-glutamyl-meso-2,6-diaminopimeloyl-D-alanyl-D-alanine. Undecaprenyl-diphospho-N-acetylmuramoyl-L-alanyl-D-glutamyl-meso-2,6-diaminopimeloyl-D-alanyl-D-alanine + UDP-N-acetyl-alpha-D-glucosamine <=> Undecaprenyl-diphospho-N-acetylmuramoyl-(N-acetylglucosamine)-L-alanyl-D-glutamyl-meso-2,6-diaminopimeloyl-D-alanyl-D-alanine + UDP (R05032, EC 2.4.1.227). Catalysed by UDP-N-acetylglucosamine--N-acetylmuramyl-(pentapeptide) pyrophosphoryl-undecaprenol N-acetylglucosamine transferase: murG (AB8599_13725).
* UDP-glucose <=> D-Glucose 1-phosphate. UDP-glucose + H2O <=> UMP + D-Glucose 1-phosphate (R00287, EC 3.6.1.9). Catalysed by nucleoside triphosphate diphosphatase: mazG.
* 3-Hydroxyanthranilate <=> Cinnavalininate. 2 3-Hydroxyanthranilate + 4 Oxygen <=> Cinnavalininate + 2 Superoxide + 2 Hydrogen peroxide + 2 H+ (R02670, EC 1.11.1.21, 1.11.1.6). Catalysed by catalase: katB (AB8599_16695); catalase-peroxidase: katG.
* Nicotinate D-ribonucleotide <=> Nicotinate. Nicotinate D-ribonucleotide + Diphosphate + ADP + Orthophosphate <=> Nicotinate + 5-Phospho-alpha-D-ribose 1-diphosphate + ATP + H2O + H+ (R01724, EC 6.3.4.21). Catalysed by nicotinate phosphoribosyltransferase: pncB (AB8599_07250).
* Nicotinate D-ribonucleotide <=> Deamino-NAD+. Deamino-NAD+ + H2O <=> AMP + Nicotinate D-ribonucleotide (R03004, EC 3.6.1.22, 3.6.1.9). Catalysed by NAD+ diphosphatase: nudC (AB8599_00750); nucleoside triphosphate diphosphatase: mazG.
* Nicotinate D-ribonucleotide <=> Nicotinate D-ribonucleoside. Nicotinate D-ribonucleotide + H2O <=> Nicotinate D-ribonucleoside + Orthophosphate (R03346, EC 3.1.3.5). Catalysed by 5'/3'-nucleotidase: surE; 5'-nucleotidase / UDP-sugar diphosphatase: ushA.
* Nicotinate D-ribonucleoside <=> Nicotinate. Nicotinate D-ribonucleoside + Orthophosphate <=> Nicotinate + alpha-D-Ribose 1-phosphate + H+ (R02295, EC 2.4.2.1). Catalysed by purine-nucleoside phosphorylase: deoD.
* NAD+ <=> NADP+. ATP + NAD+ <=> ADP + NADP+ (R00104, EC 2.7.1.23). Catalysed by NAD+ kinase: nadK (AB8599_12545).
* NAD+ <=> Nicotinamide. NAD+ + Histone N6-acetyl-L-lysine + H2O <=> Nicotinamide + Histone-L-lysine + O-Acetyl-ADP-ribose + H+ (R10633, EC 2.3.1.286). Catalysed by NAD-dependent protein deacetylase/lipoamidase: cobB (AB8599_07510).
* NAD+ <=> Nicotinamide. NAD+ + Protein N6-acetyl-L-lysine + H2O <=> Nicotinamide + Protein lysine + O-Acetyl-ADP-ribose + H+ (R10634, EC 2.3.1.286). Catalysed by NAD-dependent protein deacetylase/lipoamidase: cobB.
* NAD+ <=> NADP+. NADPH + NAD+ + H+ <=> NADP+ + NADH + H+ (R13176, EC 7.1.1.1). Catalysed by proton-translocating NAD(P)+ transhydrogenase subunit beta: pntB (AB8599_21880).
* dGDP <=> dGTP. dGTP + Pyruvate <=> dGDP + Phosphoenolpyruvate (R01858, EC 2.7.1.40). Catalysed by pyruvate kinase: pykF, pyk.
* dCDP <=> dCMP. ATP + dCMP <=> ADP + dCDP (R01665, EC 2.7.4.25). Catalysed by CMP/dCMP kinase: cmk.
* L-Alanine <=> D-Alanine (R00401, EC 5.1.1.1). Catalysed by alanine racemase: alr (AB8599_01270).
* L-Citrulline <=> L-Arginine. L-Arginine + H2O <=> L-Citrulline + Ammonia (R00552, EC 3.5.3.6). Catalysed by arginine deiminase: arcA (AB8599_02035).
* Indole <=> L-Tryptophan. L-Serine + Indole <=> L-Tryptophan + H2O (R00674, EC 4.2.1.20). Catalysed by tryptophan synthase alpha chain: trpA.
* Pyridoxal phosphate <=> Pyridoxamine phosphate. Pyridoxamine phosphate + H2O + Oxygen <=> Pyridoxal phosphate + Ammonia + Hydrogen peroxide (R00277, EC 1.4.3.5). Catalysed by pyridoxamine 5'-phosphate oxidase: pdxH.
* Thymine <=> Thymidine. Thymidine + Orthophosphate <=> Thymine + 2-Deoxy-D-ribose 1-phosphate (R01570, EC 2.4.2.4). Catalysed by thymidine phosphorylase: deoA (AB8599_02725).
* dTTP <=> dTMP. dTTP + H2O <=> dTMP + Diphosphate (R11323, EC 3.6.1.9). Catalysed by nucleoside triphosphate diphosphatase: mazG.
* dTMP <=> Thymine. dTMP + H2O <=> Thymine + 2-Deoxy-D-ribose 1-phosphate (R12956, EC 3.2.2.10). Catalysed by pyrimidine/purine-5'-nucleotide nucleosidase: ppnN.
* Thymidine <=> dTMP. dTMP + H2O <=> Thymidine + Orthophosphate (R01569, EC 3.1.3.5, 3.1.3.89, 3.1.3.-). Catalysed by 5'/3'-nucleotidase: surE; 5'-deoxynucleotidase: yfbR; pyrimidine 5'-nucleotidase: yjjG; 5'-nucleotidase / UDP-sugar diphosphatase: ushA.
* 7,8-Diaminononanoate <=> 8-Amino-7-(carboxyamino)nonanoate. 7,8-Diaminononanoate + CO2 <=> 8-Amino-7-(carboxyamino)nonanoate (R12933, EC 6.3.3.3). Catalysed by dethiobiotin synthetase: bioD.
* 3-Hydroxypimeloyl-CoA <=> 3-Oxopimeloyl-CoA. 3-Hydroxypimeloyl-CoA + NAD+ <=> 3-Oxopimeloyl-CoA + NADH + H+ (R05305, EC 1.1.1.35). Catalysed by 3-hydroxyacyl-CoA dehydrogenase / enoyl-CoA hydratase / 3-hydroxybutyryl-CoA epimerase: fadJ; 3-hydroxyacyl-CoA dehydrogenase / enoyl-CoA hydratase / 3-hydroxybutyryl-CoA epimerase / enoyl-CoA isomerase: fadB.
* 3-Oxopimeloyl-CoA <=> Glutaryl-CoA. 3-Oxopimeloyl-CoA + CoA <=> Glutaryl-CoA + Acetyl-CoA (R05586, EC 2.3.1.16). Catalysed by acetyl-CoA acyltransferase: fadA, fadI.
* Biotin <=> Biotinyl-5'-AMP. ATP + Biotin <=> Diphosphate + Biotinyl-5'-AMP (R01074, EC 6.3.4.15). Catalysed by BirA family transcriptional regulator, biotin operon repressor / biotin---[acetyl-CoA-carboxylase] ligase: birA (AB8599_00665).
* Biotinyl-5'-AMP <=> Holo-[carboxylase]. Biotinyl-5'-AMP + Apo-[carboxylase] <=> AMP + Holo-[carboxylase] (R05145, EC 6.3.4.15). Catalysed by BirA family transcriptional regulator, biotin operon repressor / biotin---[acetyl-CoA-carboxylase] ligase: birA.
* Urea-1-carboxylate <=> CO2. Urea-1-carboxylate + H2O <=> 2 CO2 + 2 Ammonia (R00005, EC 3.5.1.54). Catalysed by allophanate hydrolase: atzF (AB8599_16080).
* Urea <=> HCO3-. Urea + 2 H2O <=> HCO3- + 2 Ammonia (R13420, EC 3.5.1.5). Catalysed by urease subunit alpha: ureC (AB8599_21230); urease subunit gamma: ureA (AB8599_21220).
* Tetrahydrobiopterin <=> 7,8-Dihydrobiopterin. Tetrahydrobiopterin + NADP+ <=> 7,8-Dihydrobiopterin + NADPH + H+ (R11765, EC 1.5.1.3). Catalysed by dihydrofolate reductase: folA.
* (2R)-3-Sulfolactate <=> Pyruvate. (2R)-3-Sulfolactate <=> Pyruvate + HSO3- (R07633, EC 4.4.1.24). Catalysed by (2R)-sulfolactate sulfo-lyase subunit alpha: AB8599_20585; (2R)-sulfolactate sulfo-lyase subunit beta: AB8599_20580.
* Formaldehyde <=> S-(Hydroxymethyl)glutathione. Glutathione + Formaldehyde <=> S-(Hydroxymethyl)glutathione (R06982, EC 4.4.1.22). Catalysed by S-(hydroxymethyl)glutathione synthase: gfa (AB8599_17165).
* S-Formylglutathione <=> Formate. S-Formylglutathione + H2O <=> Formate + Glutathione (R00527, EC 3.1.2.12). Catalysed by S-formylglutathione hydrolase: fghA (AB8599_03300).
* Propanoate <=> Propanoyl-CoA. ATP + Propanoate + CoA <=> AMP + Diphosphate + Propanoyl-CoA (R00925, EC 6.2.1.1, 6.2.1.17). Catalysed by acetyl-CoA synthetase: acs; propionyl-CoA synthetase: AB8599_06040.
* D-Tagatose 6-phosphate <=> D-Tagatose 1,6-bisphosphate. D-Tagatose 6-phosphate + ATP <=> D-Tagatose 1,6-bisphosphate + ADP (R03236, EC 2.7.1.11). Catalysed by 6-phosphofructokinase 1: pfkA.
* D-Tagatose 6-phosphate <=> D-Tagatose 1,6-bisphosphate. CTP + D-Tagatose 6-phosphate <=> CDP + D-Tagatose 1,6-bisphosphate (R03237, EC 2.7.1.11). Catalysed by 6-phosphofructokinase 1: pfkA.
* D-Tagatose 6-phosphate <=> D-Tagatose 1,6-bisphosphate. UTP + D-Tagatose 6-phosphate <=> UDP + D-Tagatose 1,6-bisphosphate (R03238, EC 2.7.1.11). Catalysed by 6-phosphofructokinase 1: pfkA.
* D-Tagatose 6-phosphate <=> D-Tagatose 1,6-bisphosphate. ITP + D-Tagatose 6-phosphate <=> IDP + D-Tagatose 1,6-bisphosphate (R03239, EC 2.7.1.11). Catalysed by 6-phosphofructokinase 1: pfkA.
* Carboxyspermidine <=> Spermidine. Carboxyspermidine <=> Spermidine + CO2 (R09081, EC 4.1.1.96). Catalysed by carboxynorspermidine decarboxylase: nspC.
* 3,4-Dihydroxymandelaldehyde <=> 3,4-Dihydroxyphenylethyleneglycol. 3,4-Dihydroxyphenylethyleneglycol + NAD+ <=> 3,4-Dihydroxymandelaldehyde + NADH + H+ (R04880, EC 1.1.1.1). Catalysed by acetaldehyde dehydrogenase / alcohol dehydrogenase: adhE.
* L-Glutamate 5-semialdehyde <=> L-Glutamate. L-Glutamate 5-semialdehyde + NAD+ + H2O <=> L-Glutamate + NADH + H+ (R00245, EC 1.2.1.88). Catalysed by RHH-type transcriptional regulator, proline utilization regulon repressor / proline dehydrogenase / delta 1-pyrroline-5-carboxylate dehydrogenase: putA.
* 3'-Phosphoadenylyl sulfate <=> Adenylyl sulfate. 3'-Phosphoadenylyl sulfate + H2O <=> Adenylyl sulfate + Orthophosphate (R00508, EC 3.1.3.7). Catalysed by 3'(2'), 5'-bisphosphate nucleotidase: cysQ (AB8599_00570).
* sn-Glycerol 3-phosphate <=> Glycerone phosphate. sn-Glycerol 3-phosphate + NAD+ <=> Glycerone phosphate + NADH + H+ (R00842, EC 1.1.1.94). Catalysed by glycerol-3-phosphate dehydrogenase (NAD(P)+): gpsA (AB8599_14885).
* sn-Glycerol 3-phosphate <=> Glycerone phosphate. sn-Glycerol 3-phosphate + NADP+ <=> Glycerone phosphate + NADPH + H+ (R00844, EC 1.1.1.94). Catalysed by glycerol-3-phosphate dehydrogenase (NAD(P)+): gpsA.
* sn-Glycerol 3-phosphate <=> Glycerol. ATP + Glycerol <=> ADP + sn-Glycerol 3-phosphate (R00847, EC 2.7.1.30). Catalysed by glycerol kinase: glpK (AB8599_14800).
* sn-Glycerol 3-phosphate <=> Glycerone phosphate. sn-Glycerol 3-phosphate + FAD <=> Glycerone phosphate + FADH2 (R00848, EC 1.1.5.3). Catalysed by glycerol-3-phosphate dehydrogenase: glpD (AB8599_15225).
* N-Acetyl-D-glucosamine 6-phosphate <=> D-Glucosamine 6-phosphate. N-Acetyl-D-glucosamine 6-phosphate + H2O <=> D-Glucosamine 6-phosphate + Acetate (R02059, EC 3.5.1.25). Catalysed by N-acetylglucosamine-6-phosphate deacetylase: nagA (AB8599_10670).
* N-Acetyl-D-glucosamine 6-phosphate <=> N-Acetylmuramic acid 6-phosphate. (R)-Lactate + N-Acetyl-D-glucosamine 6-phosphate <=> N-Acetylmuramic acid 6-phosphate + H2O (R08555, EC 4.2.1.126). Catalysed by N-acetylmuramic acid 6-phosphate etherase: murQ (AB8599_18960).
* CDP-diacylglycerol <=> Phosphatidylglycerophosphate. CDP-diacylglycerol + sn-Glycerol 3-phosphate <=> CMP + Phosphatidylglycerophosphate (R01801, EC 2.7.8.5). Catalysed by CDP-diacylglycerol---glycerol-3-phosphate 3-phosphatidyltransferase: pgsA (AB8599_06310).
* Phosphatidylglycerophosphate <=> Phosphatidylglycerol. Phosphatidylglycerophosphate + H2O <=> Phosphatidylglycerol + Orthophosphate (R02029, EC 3.1.3.27). Catalysed by phosphatidylglycerophosphatase A: pgpA (AB8599_03395).
* Cardiolipin <=> Phosphatidylglycerol. 2 Phosphatidylglycerol <=> Cardiolipin + Glycerol (R07390, EC 2.7.8.-). Catalysed by cardiolipin synthase A/B: cls (AB8599_09645).
* D-Glucose 6-phosphate <=> D-Fructose 6-phosphate (R00771, EC 5.3.1.9). Catalysed by glucose-6-phosphate isomerase: pgi.
* Glutathione <=> Cys-Gly. Glutathione + H2O <=> Cys-Gly + L-Glutamate (R00494, EC 3.4.19.13). Catalysed by gamma-glutamyltranspeptidase / glutathione hydrolase: ggt (AB8599_00360).
* Cys-Gly <=> Glycine + L-Cysteine. Cys-Gly + H2O <=> L-Cysteine + Glycine (R00899, EC 3.4.11.1, 3.4.11.2, 3.4.11.23). Catalysed by leucyl aminopeptidase: pepA (AB8599_02070); aminopeptidase N: pepN (AB8599_07255); PepB aminopeptidase: pepB (AB8599_03135).
* Glutathione <=> (5-L-Glutamyl)-L-amino acid. Glutathione + L-Amino acid <=> Cys-Gly + (5-L-Glutamyl)-L-amino acid (R01262, EC 2.3.2.2). Catalysed by gamma-glutamyltranspeptidase / glutathione hydrolase: ggt.
* R-S-Glutathione <=> R-S-Cysteinylglycine. R-S-Glutathione + H2O <=> R-S-Cysteinylglycine + L-Glutamate (R03916, EC 2.3.2.2). Catalysed by gamma-glutamyltranspeptidase / glutathione hydrolase: ggt.
* R-S-Cysteinylglycine <=> S-Substituted L-cysteine. R-S-Cysteinylglycine + H2O <=> S-Substituted L-cysteine + Glycine (R04951, EC 3.4.11.1, 3.4.11.2, 3.4.11.23). Catalysed by leucyl aminopeptidase: pepA; aminopeptidase N: pepN; PepB aminopeptidase: pepB.
* Glutathione disulfide <=> Glutathione. 2 Glutathione + NADP+ <=> Glutathione disulfide + NADPH + H+ (R00115, EC 1.8.1.7). Catalysed by glutathione reductase (NADPH): gorA (AB8599_15440).
* (R)-2,3-Dihydroxypropane-1-sulfonate <=> (2R)-3-Sulfolactate. (R)-2,3-Dihydroxypropane-1-sulfonate + 2 NAD+ + H2O <=> (2R)-3-Sulfolactate + 2 NADH + 2 H+ (R09545, EC 1.1.1.308). Catalysed by sulfopropanediol 3-dehydrogenase: hisD (AB8599_16310), hisD (AB8599_20600).
* L-Asparagine <=> L-Aspartate. L-Asparagine + H2O <=> L-Aspartate + Ammonia (R00485, EC 3.5.1.1). Catalysed by L-asparaginase: ansA (AB8599_04595).
* L-Asparagine <=> L-Aspartate. ATP + L-Aspartate + L-Glutamine + H2O <=> AMP + Diphosphate + L-Asparagine + L-Glutamate (R00578, EC 6.3.5.4). Catalysed by asparagine synthase (glutamine-hydrolysing): asnB (AB8599_10685).
* ITP <=> IMP. ITP + H2O <=> IMP + Diphosphate (R00720, EC 3.6.1.66, 3.6.1.8). Catalysed by nucleoside triphosphate diphosphatase: mazG.
* ITP <=> IDP. ATP + IDP <=> ADP + ITP (R00722, EC 2.7.4.6). Catalysed by nucleoside-diphosphate kinase: ndk.
* Ethanol <=> Acetaldehyde. Ethanol + NAD+ <=> Acetaldehyde + NADH + H+ (R00754, EC 1.1.1.1). Catalysed by acetaldehyde dehydrogenase / alcohol dehydrogenase: adhE.
* D-Ribose <=> D-Ribose 5-phosphate. ATP + D-Ribose <=> ADP + D-Ribose 5-phosphate (R01051, EC 2.7.1.15). Catalysed by ribokinase: rbsK (AB8599_20315).
* ADP-ribose <=> D-Ribose 5-phosphate. ADP-ribose + H2O <=> AMP + D-Ribose 5-phosphate (R01054, EC 3.6.1.-). Catalysed by ADP compounds hydrolase: nudE (AB8599_00565).
* Butanal <=> Butanoyl-CoA. Butanal + CoA + NAD+ <=> Butanoyl-CoA + NADH + H+ (R01172, EC 1.2.1.10). Catalysed by acetaldehyde dehydrogenase / alcohol dehydrogenase: adhE.
* Cob(I)alamin <=> Cobamide coenzyme. ATP + Cob(I)alamin <=> Triphosphate + Cobamide coenzyme (R01492, EC 2.5.1.17). Catalysed by cob(I)alamin adenosyltransferase: cobO.
* Deoxycytidine <=> dCMP. dCMP + H2O <=> Deoxycytidine + Orthophosphate (R01664, EC 3.1.3.5, 3.1.3.89, 3.1.3.-). Catalysed by 5'/3'-nucleotidase: surE; 5'-deoxynucleotidase: yfbR; pyrimidine 5'-nucleotidase: yjjG; 5'-nucleotidase / UDP-sugar diphosphatase: ushA.
* Pyridoxal <=> Pyridoxamine. Pyridoxamine + H2O + Oxygen <=> Pyridoxal + Ammonia + Hydrogen peroxide (R01710, EC 1.4.3.5). Catalysed by pyridoxamine 5'-phosphate oxidase: pdxH.
* Pyridoxal <=> Pyridoxine. Pyridoxine + Oxygen <=> Pyridoxal + Hydrogen peroxide (R01711, EC 1.4.3.5). Catalysed by pyridoxamine 5'-phosphate oxidase: pdxH.
* (R)-S-Lactoylglutathione <=> (R)-Lactate. (R)-S-Lactoylglutathione + H2O <=> Glutathione + (R)-Lactate (R01736, EC 3.1.2.6). Catalysed by hydroxyacylglutathione hydrolase: gloB (AB8599_12030).
* D-Glucosamine <=> D-Glucosamine 6-phosphate. ATP + D-Glucosamine <=> ADP + D-Glucosamine 6-phosphate (R01961, EC 2.7.1.8). Catalysed by glucosamine kinase: AB8599_02135.
* Mannitol <=> D-Mannitol 1-phosphate. D-Mannitol 1-phosphate + H2O <=> Mannitol + Orthophosphate (R02167, EC 3.1.3.22). Catalysed by mannitol-1-/sugar-/sorbitol-6-/2-deoxyglucose-6-phosphatase: hxpB (AB8599_07735).
* Nicotinamide-beta-riboside <=> Nicotinamide. Nicotinamide-beta-riboside + Orthophosphate <=> Nicotinamide + alpha-D-Ribose 1-phosphate (R02294, EC 2.4.2.1). Catalysed by purine-nucleoside phosphorylase: deoD.
* Nicotinamide-beta-riboside <=> Nicotinamide D-ribonucleotide. Nicotinamide D-ribonucleotide + H2O <=> Nicotinamide-beta-riboside + Orthophosphate (R02323, EC 3.1.3.5). Catalysed by 5'/3'-nucleotidase: surE; 5'-nucleotidase / UDP-sugar diphosphatase: ushA.
* Nicotinamide D-ribonucleotide <=> NAD+. NAD+ + H2O <=> AMP + Nicotinamide D-ribonucleotide (R00103, EC 3.6.1.22, 3.6.1.9). Catalysed by NAD+ diphosphatase: nudC; nucleoside triphosphate diphosphatase: mazG.
* Nicotinamide D-ribonucleotide <=> Nicotinate D-ribonucleotide. Nicotinamide D-ribonucleotide + H2O <=> Nicotinate D-ribonucleotide + Ammonia (R02322, EC 3.5.1.42). Catalysed by nicotinamide-nucleotide amidase: pncC (AB8599_12895).
* Deoxycytidine <=> Deoxyuridine. Deoxycytidine + H2O <=> Deoxyuridine + Ammonia (R02485, EC 3.5.4.5). Catalysed by cytidine deaminase: cdd.
* Deoxyuridine <=> dUMP. dUMP + H2O <=> Deoxyuridine + Orthophosphate (R02102, EC 3.1.3.5, 3.1.3.89, 3.1.3.-). Catalysed by 5'/3'-nucleotidase: surE; 5'-deoxynucleotidase: yfbR; pyrimidine 5'-nucleotidase: yjjG; 5'-nucleotidase / UDP-sugar diphosphatase: ushA.
* Deoxyuridine <=> Uracil. Deoxyuridine + Orthophosphate <=> Uracil + 2-Deoxy-D-ribose 1-phosphate (R02484, EC 2.4.2.3, 2.4.2.4, 2.4.2.1). Catalysed by uridine phosphorylase: udp; thymidine phosphorylase: deoA; purine-nucleoside phosphorylase: deoD.
* (R)-S-Lactoylglutathione <=> Methylglyoxal. (R)-S-Lactoylglutathione <=> Glutathione + Methylglyoxal (R02530, EC 4.4.1.5). Catalysed by lactoylglutathione lyase: gloA (AB8599_04750).
* beta-D-Fructose 6-phosphate <=> alpha-D-Glucose 6-phosphate. alpha-D-Glucose 6-phosphate <=> beta-D-Fructose 6-phosphate (R02740, EC 5.3.1.9). Catalysed by glucose-6-phosphate isomerase: pgi.
* 2-Deoxy-D-ribose 5-phosphate <=> Deoxyribose. 2-Deoxy-D-ribose 5-phosphate + ADP <=> Deoxyribose + ATP (R02750, EC 2.7.1.15). Catalysed by ribokinase: rbsK.
* (3R)-3-Hydroxyacyl-[acyl-carrier protein] <=> trans-2,3-Dehydroacyl-[acyl-carrier protein]. (3R)-3-Hydroxyacyl-[acyl-carrier protein] <=> trans-2,3-Dehydroacyl-[acyl-carrier protein] + H2O (R10208, EC 4.2.1.59). Catalysed by 3-hydroxyacyl-[acyl-carrier protein] dehydratase / trans-2-decenoyl-[acyl-carrier protein] isomerase: fabA.
* UDP-N-acetylmuramoyl-L-alanine <=> UDP-N-acetylmuramoyl-L-alanyl-D-glutamate. ATP + UDP-N-acetylmuramoyl-L-alanine + D-Glutamate <=> ADP + Orthophosphate + UDP-N-acetylmuramoyl-L-alanyl-D-glutamate (R02783, EC 6.3.2.9). Catalysed by UDP-N-acetylmuramoylalanine--D-glutamate ligase: murD (AB8599_13735).
* UDP-N-acetylmuramoyl-L-alanyl-gamma-D-glutamyl-L-lysine <=> UDPMurNAc(oyl-L-Ala-D-gamma-Glu-L-Lys-D-Ala-D-Ala). ATP + UDP-N-acetylmuramoyl-L-alanyl-gamma-D-glutamyl-L-lysine + D-Alanyl-D-alanine <=> ADP + Orthophosphate + UDPMurNAc(oyl-L-Ala-D-gamma-Glu-L-Lys-D-Ala-D-Ala) (R04573, EC 6.3.2.10). Catalysed by UDP-N-acetylmuramoyl-tripeptide--D-alanyl-D-alanine ligase: murF.
* MurAc(oyl-L-Ala-D-gamma-Glu-L-Lys-D-Ala-D-Ala)-diphospho-undecaprenol <=> Undecaprenyl-diphospho-N-acetylmuramoyl-(N-acetylglucosamine)-L-alanyl-gamma-D-glutamyl-L-lysyl-D-alanyl-D-alanine. MurAc(oyl-L-Ala-D-gamma-Glu-L-Lys-D-Ala-D-Ala)-diphospho-undecaprenol + UDP-N-acetyl-alpha-D-glucosamine <=> Undecaprenyl-diphospho-N-acetylmuramoyl-(N-acetylglucosamine)-L-alanyl-gamma-D-glutamyl-L-lysyl-D-alanyl-D-alanine + UDP (R05662, EC 2.4.1.227). Catalysed by UDP-N-acetylglucosamine--N-acetylmuramyl-(pentapeptide) pyrophosphoryl-undecaprenol N-acetylglucosamine transferase: murG.
* Pantetheine <=> Pantetheine 4'-phosphate. ATP + Pantetheine <=> ADP + Pantetheine 4'-phosphate (R02971, EC 2.7.1.33). Catalysed by type I pantothenate kinase: coaA.
* N-Formyl-L-aspartate <=> L-Aspartate. N-Formyl-L-aspartate + H2O <=> Formate + L-Aspartate (R00526, EC 3.5.1.15). Catalysed by aspartoacylase: AB8599_19800.
* 2',3'-Cyclic AMP <=> 3'-AMP. 2',3'-Cyclic AMP + H2O <=> 3'-AMP (R03537, EC 3.1.4.16). Catalysed by 2',3'-cyclic-nucleotide 2'-phosphodiesterase / 3'-nucleotidase: cpdB (AB8599_01500).
* 3'-AMP <=> Adenosine. 3'-AMP + H2O <=> Adenosine + Orthophosphate (R01562, EC 3.1.3.6). Catalysed by 2',3'-cyclic-nucleotide 2'-phosphodiesterase / 3'-nucleotidase: cpdB; 5'/3'-nucleotidase: surE.
* 2',3'-Cyclic UMP <=> 3'-UMP. 2',3'-Cyclic UMP + H2O <=> 3'-UMP (R03538, EC 3.1.4.16). Catalysed by 2',3'-cyclic-nucleotide 2'-phosphodiesterase / 3'-nucleotidase: cpdB.
* 3'-UMP <=> Uridine. 3'-UMP + H2O <=> Uridine + Orthophosphate (R01877, EC 3.1.3.6). Catalysed by 2',3'-cyclic-nucleotide 2'-phosphodiesterase / 3'-nucleotidase: cpdB; 5'/3'-nucleotidase: surE.
* Carbamate <=> Carbamoyl phosphate. ATP + Carbamate <=> ADP + Carbamoyl phosphate (R01395, EC 6.3.5.5). Catalysed by carbamoyl-phosphate synthase large subunit: carB; carbamoyl-phosphate synthase small subunit: carA.
* Glutaminyl-tRNA <=> L-Glutamine. ATP + L-Glutamine + tRNA(Gln) <=> AMP + Diphosphate + Glutaminyl-tRNA (R03652, EC 6.1.1.18). Catalysed by glutaminyl-tRNA synthetase: glnS (AB8599_10650).
* Phylloquinone <=> Phylloquinol. Phylloquinone + NADH + H+ <=> Phylloquinol + NAD+ (R03816, EC 1.6.5.2). Catalysed by NAD(P)H dehydrogenase (quinone): wrbA.
* 2',3'-Cyclic CMP <=> 3'-CMP. 2',3'-Cyclic CMP + H2O <=> 3'-CMP (R03929, EC 3.1.4.16). Catalysed by 2',3'-cyclic-nucleotide 2'-phosphodiesterase / 3'-nucleotidase: cpdB.
* 3'-CMP <=> Cytidine. 3'-CMP + H2O <=> Cytidine + Orthophosphate (R02370, EC 3.1.3.6). Catalysed by 2',3'-cyclic-nucleotide 2'-phosphodiesterase / 3'-nucleotidase: cpdB; 5'/3'-nucleotidase: surE.
* 3-Hydroxyisovaleryl-CoA <=> 3-Methylcrotonyl-CoA. 3-Hydroxyisovaleryl-CoA <=> 3-Methylcrotonyl-CoA + H2O (R04137, EC 4.2.1.17). Catalysed by 3-hydroxyacyl-CoA dehydrogenase / enoyl-CoA hydratase / 3-hydroxybutyryl-CoA epimerase: fadJ; 3-hydroxyacyl-CoA dehydrogenase / enoyl-CoA hydratase / 3-hydroxybutyryl-CoA epimerase / enoyl-CoA isomerase: fadB.
* (2S,3S)-3-Hydroxy-2-methylbutanoyl-CoA <=> 2-Methylacetoacetyl-CoA. (2S,3S)-3-Hydroxy-2-methylbutanoyl-CoA + NAD+ <=> 2-Methylacetoacetyl-CoA + NADH + H+ (R04203, EC 1.1.1.35). Catalysed by 3-hydroxyacyl-CoA dehydrogenase / enoyl-CoA hydratase / 3-hydroxybutyryl-CoA epimerase: fadJ; 3-hydroxyacyl-CoA dehydrogenase / enoyl-CoA hydratase / 3-hydroxybutyryl-CoA epimerase / enoyl-CoA isomerase: fadB.
* (2S,3S)-3-Hydroxy-2-methylbutanoyl-CoA <=> 2-Methylbut-2-enoyl-CoA. (2S,3S)-3-Hydroxy-2-methylbutanoyl-CoA <=> 2-Methylbut-2-enoyl-CoA + H2O (R04204, EC 4.2.1.17). Catalysed by 3-hydroxyacyl-CoA dehydrogenase / enoyl-CoA hydratase / 3-hydroxybutyryl-CoA epimerase: fadJ; 3-hydroxyacyl-CoA dehydrogenase / enoyl-CoA hydratase / 3-hydroxybutyryl-CoA epimerase / enoyl-CoA isomerase: fadB.
* L-Selenocystathionine <=> Selenohomocysteine. L-Selenocystathionine + H2O <=> Selenohomocysteine + Ammonia + Pyruvate (R04941, EC 4.4.1.13). Catalysed by cysteine-S-conjugate beta-lyase: metC.
* Selenohomocysteine <=> L-Selenomethionine. Selenohomocysteine + 5-Methyltetrahydropteroyltri-L-glutamate <=> L-Selenomethionine + Tetrahydropteroyltri-L-glutamate (R09365, EC 2.1.1.14). Catalysed by 5-methyltetrahydropteroyltriglutamate--homocysteine methyltransferase: metE.
* D-Urobilinogen <=> Bilirubin beta-diglucuronide. Bilirubin beta-diglucuronide + 2 H2O + 3 Reduced acceptor <=> D-Urobilinogen + 2 D-Glucuronate + 3 Acceptor (R04979, EC 3.2.1.31). Catalysed by beta-glucuronidase: uidA.
* 2',3'-Cyclic GMP <=> Guanosine 3'-phosphate. 2',3'-Cyclic GMP + H2O <=> Guanosine 3'-phosphate (R05135, EC 3.1.4.16). Catalysed by 2',3'-cyclic-nucleotide 2'-phosphodiesterase / 3'-nucleotidase: cpdB.
* Guanosine 3'-phosphate <=> Guanosine. Guanosine 3'-phosphate + H2O <=> Guanosine + Orthophosphate (R02148, EC 3.1.3.6). Catalysed by 2',3'-cyclic-nucleotide 2'-phosphodiesterase / 3'-nucleotidase: cpdB; 5'/3'-nucleotidase: surE.
* Ethanol <=> Acetaldehyde. Ethanol + 2 Ferricytochrome c <=> 2 Ferrocytochrome c + Acetaldehyde + 2 H+ (R05198, EC 1.1.2.8). Catalysed by alcohol dehydrogenase (cytochrome c): AB8599_01345.
* trans-3-Chloroallyl aldehyde <=> trans-3-Chloro-2-propene-1-ol. trans-3-Chloro-2-propene-1-ol + NAD+ <=> trans-3-Chloroallyl aldehyde + NADH + H+ (R05233, EC 1.1.1.1). Catalysed by acetaldehyde dehydrogenase / alcohol dehydrogenase: adhE.
* cis-3-Chloroallyl aldehyde <=> cis-3-Chloro-2-propene-1-ol. cis-3-Chloro-2-propene-1-ol + NAD+ <=> cis-3-Chloroallyl aldehyde + NADH + H+ (R05234, EC 1.1.1.1). Catalysed by acetaldehyde dehydrogenase / alcohol dehydrogenase: adhE.
* Chloroacetaldehyde <=> 2-Chloroethanol. 2-Chloroethanol + 2 Ferricytochrome c <=> Chloroacetaldehyde + 2 Ferrocytochrome c + 2 H+ (R05285, EC 1.1.2.8). Catalysed by alcohol dehydrogenase (cytochrome c): AB8599_01345.
* Reduced riboflavin <=> Riboflavin. Reduced riboflavin + NADP+ <=> Riboflavin + NADPH + H+ (R05707, EC 1.5.1.41). Catalysed by NAD(P)H-flavin reductase: fre.
* L-Allothreonine <=> Glycine. L-Allothreonine <=> Glycine + Acetaldehyde (R06171, EC 4.1.2.48). Catalysed by threonine aldolase: ltaE.
* Reduced riboflavin <=> Riboflavin. Reduced riboflavin + NAD+ <=> Riboflavin + NADH + H+ (R09750, EC 1.5.1.41). Catalysed by NAD(P)H-flavin reductase: fre.
* 1D-chiro-Inositol <=> 1-Keto-D-chiro-inositol. 1D-chiro-Inositol + NAD+ <=> 1-Keto-D-chiro-inositol + NADH + H+ (R09951, EC 1.1.1.369). Catalysed by myo-inositol 2-dehydrogenase / D-chiro-inositol 1-dehydrogenase: iolG.
* (S)-2-Aminobutanoate <=> gamma-L-Glutamyl-L-2-aminobutyrate. ATP + L-Glutamate + (S)-2-Aminobutanoate <=> ADP + Orthophosphate + gamma-L-Glutamyl-L-2-aminobutyrate (R10993, EC 6.3.2.2). Catalysed by glutamate---cysteine ligase: gshA.
* Acyl-[acyl-carrier protein] <=> Acyl phosphate. Acyl-[acyl-carrier protein] + Orthophosphate <=> Acyl phosphate + Acyl-carrier protein (R12240, EC 2.3.1.274). Catalysed by phosphate acyltransferase: plsX (AB8599_09210).
* Acyl-[acyl-carrier protein] + Malonyl-[acyl-carrier protein] <=> 3-Oxoacyl-[acyl-carrier protein] + CO2 + Acyl-carrier protein (R02768, EC 2.3.1.179, 2.3.1.41). Catalysed by 3-oxoacyl-[acyl-carrier-protein] synthase I: fabB, AB8599_13115, AB8599_20505; 3-oxoacyl-[acyl-carrier-protein] synthase II: fabF.

## Other genes on the map
* ccoO (AB8599_07425): cytochrome c oxidase cbb3-type subunit II [K00405]
* ccoP (AB8599_07435): cytochrome c oxidase cbb3-type subunit III [K00406]
* cydX (AB8599_09735): cytochrome bd-I ubiquinol oxidase subunit X [K00424; EC 7.1.1.7]
* atpB (AB8599_15805): F0F1 ATP synthase subunit A [K02108]
* atpE (AB8599_15800): F-type H+-transporting ATPase subunit c [K02110]
* atpA (AB8599_15785): F-type H+/Na+-transporting ATPase subunit alpha [K02111; EC 7.1.2.2, 7.2.2.1]
* atpD (AB8599_15775): F-type H+/Na+-transporting ATPase subunit beta [K02112; EC 7.1.2.2, 7.2.2.1]
* atpH (AB8599_15790): F-type H+-transporting ATPase subunit delta [K02113]
* atpG (AB8599_15780): F-type H+-transporting ATPase subunit gamma [K02115]
* ctaD (AB8599_15190): cytochrome c oxidase subunit I [K02274; EC 7.1.1.9]
* coxB (AB8599_15195): cytochrome c oxidase subunit II [K02275; EC 7.1.1.9]
* torC (AB8599_08205): trimethylamine-N-oxide reductase (cytochrome c), cytochrome c-type subunit TorC [K03532]
* torC (AB8599_18665): trimethylamine-N-oxide reductase (cytochrome c), cytochrome c-type subunit TorC [K03532]
* mrcB (AB8599_13485): penicillin-binding protein 1B [K05365; EC 2.4.99.28, 3.4.16.4]
* mrdA (AB8599_03620): penicillin-binding protein 2 [K05515; EC 3.4.16.4]
* AB8599_09555: anthraniloyl-CoA anthraniloyltransferase [K18003; EC 2.3.1.262]

This pathway is Metabolic pathways - Enterovibrio litoreus.
KEGG pathway elit01100

## Modules complete in this genome
* Cysteine biosynthesis, serine => cysteine (M00021)
* Shikimate pathway, phosphoenolpyruvate + erythrose-4P => chorismate (M00022)
* Tryptophan biosynthesis, chorismate => tryptophan (M00023)
* Phenylalanine biosynthesis, chorismate => phenylpyruvate => phenylalanine (M00024)
* C10-C20 isoprenoid biosynthesis, bacteria (M00364)
* Histidine biosynthesis, PRPP => histidine (M00026)
* Thiamine biosynthesis, prokaryotes, AIR (+ DXP/tyrosine) => TMP/TPP (M00127)
* De novo purine biosynthesis, PRPP + glutamine => IMP (M00048)
* Adenine ribonucleotide biosynthesis, IMP => ADP,ATP (M00049)
* De novo pyrimidine biosynthesis, glutamine (+ PRPP) => UMP (M00051)
* Cytochrome c oxidase, cbb3-type (M00156)
* Ectoine biosynthesis, aspartate => ectoine (M00033)
* KDO2-lipid A biosynthesis, Raetz pathway, LpxL-LpxM type (M00060)
* CMP-KDO biosynthesis, ribulose-5P => CMP-KDO (M00063)
* ADP-LDmanHep biosynthesis, sedoheptulose-7P => ADP-LDmanHep (M00064)
* Histidine degradation, histidine => N-formiminoglutamate => glutamate (M00045)
* Succinate dehydrogenase, prokaryotes (M00149)
* Citrate cycle, first carbon oxidation, oxaloacetate => 2-oxoglutarate (M00010)
* Citrate cycle, second carbon oxidation, 2-oxoglutarate => oxaloacetate (M00011)
* Glyoxylate cycle (M00012)
* Gluconeogenesis, oxaloacetate => fructose-6P (M00003)
* Pentose phosphate pathway, oxidative phase, glucose-6P => ribulose-5P (M00006)
* Menaquinone biosynthesis, chorismate (+ polyprenyl-PP) => menaquinol (M00116)
* Pentose phosphate pathway, non-oxidative phase, fructose-6P => ribose-5P (M00007)
* Lysine biosynthesis, succinyl-DAP pathway, aspartate => lysine (M00016)
* Coenzyme A biosynthesis, pantothenate => CoA (M00120)
* Biotin biosynthesis, pimeloyl-ACP/CoA => biotin (M00123)
* Pyridoxal phosphate biosynthesis, erythrose-4P => pyridoxal-P (M00124)
* C5 isoprenoid biosynthesis, non-mevalonate pathway (M00096)
* Assimilatory sulfate reduction, sulfate => H2S (M00176)
* Cytochrome c oxidase, prokaryotes (M00155)
* UDP-Gal biosynthesis, Gal => UDP-Gal (M00554)
* Isoleucine biosynthesis, threonine => 2-oxobutanoate => isoleucine (M00570)
* F-type ATPase, prokaryotes and chloroplasts (M00157)
* Phosphate acetyltransferase-acetate kinase pathway, acetyl-CoA => acetate (M00579)
* Leucine biosynthesis, 2-oxoisovalerate => 2-oxoisocaproate (M00432)
* Fatty acid biosynthesis, elongation (M00083)
* CAM (Crassulacean acid metabolism), dark (M00168)
* beta-Oxidation (M00087)
* Phosphatidylethanolamine (PE) biosynthesis, PA => PS => PE (M00093)
* Lipoic acid biosynthesis, plants and bacteria, octanoyl-ACP => dihydrolipoyl-E2/H (M00881)
* Pyrimidine deoxyribonucleotide biosynthesis, UDP => dTTP (M00938)
* Betaine degradation, bacteria, betaine => pyruvate (M00975)
* Proline degradation, proline => glutamate (M00970)
* UDP-GlcNAc biosynthesis, prokaryotes, Fru-6P => UDP-GlcNAc (M00909)
* Ectoine degradation, ectoine => aspartate (M00919)
* UDP-MurNAc biosynthesis, Fru-6P => UDP-MurNAc (M00995)
* PreQ1 biosynthesis, GTP => 7-Aminomethyl-7-deazaguanine (M00988)
* UDP-ManNAcA biosynthesis, UDP-GlcNAc => UDP-ManNAcA (M01014)
* Methylcitrate cycle (M00982)
* Sulfur reduction, sulfur => sulfide (M00986)
